AGORA 1.03 Corynebacterium ulcerans 809: Unassigned
Organism: Corynebacterium ulcerans 809
4 reactions and 4 genes.

1. D-Glyceraldehyde:NAD+ Oxidoreductase Ec:1.2.1.3
   D-Glyceraldehyde + Water + Nicotinamide adenine dinucleotide <-> D-glycerate + 2 proton + Nicotinamide adenine dinucleotide - reduced  (cytosol)
   Genes: g.3796.peg.1234

2. ATP:(R)-Glycerate 3-Phosphotransferase Ec:2.7.1.31
   ATP + D-glycerate -> 3-Phospho-D-glycerate + ADP + proton  (cytosol)
   Genes: g.3796.peg.658 or g.3796.peg.282

3. Isocitrate:NADP+ Oxidoreductase (Decarboxylating) Ec:1.1.1.42
   Isocitrate + Nicotinamide adenine dinucleotide phosphate <-> oxalatosuccinate(3-) + proton + Nicotinamide adenine dinucleotide phosphate - reduced  (cytosol)
   Genes: g.3796.peg.1026

4. Oxalosuccinate:NADP+ Oxidoreductase (Decarboxylating) Ec:1.1.1.42
   oxalatosuccinate(3-) + proton -> 2-Oxoglutarate + carbon dioxide  (cytosol)
   Genes: g.3796.peg.1026